One subsystem of SRR9220802.asm1 (Gibbons-Lab/2021_microbiome_course_data), a genome-scale metabolic model of an organism or community that the file does not name: 88 reactions and 8 genes.
The model file names no subsystems; reactions are grouped by the subsystem or pathway that their identifiers have in BiGG, VMH, KEGG or MetaCyc, so a group may be only a fragment of its pathway.

1. 2-acyl-glycerophospho-ethanolamine acyltransferase (n-C12:0)
   2-Acyl-sn-glycero-3-phosphoethanolamine (n-C12:0) + ATP + Dodecanoate (n-C12:0) => AMP + Phosphatidylethanolamine (didodecanoyl, n-C12:0) + Diphosphate  (cytosol)
   Genes: k141_11_4
   MetaNetX MNXR94757

2. 2-acyl-glycerophospho-ethanolamine acyltransferase (n-C14:0)
   2-Acyl-sn-glycero-3-phosphoethanolamine (n-C14:0) + ATP + Tetradecanoate (n-C14:0) => AMP + Phosphatidylethanolamine (ditetradecanoyl, n-C14:0) + Diphosphate  (cytosol)
   Genes: k141_11_4
   MetaNetX MNXR94758

3. 2-acyl-glycerophospho-ethanolamine acyltransferase (n-C16:0), EC 2.3.1.40
   2-Acyl-sn-glycero-3-phosphoethanolamine (n-C16:0) + ATP + Hexadecanoate (n-C16:0) => AMP + Phosphatidylethanolamine (dihexadecanoyl, n-C16:0) + Diphosphate  (cytosol)
   Genes: k141_11_4
   MetaNetX MNXR94760

4. 2-acyl-glycerophospho-ethanolamine acyltransferase (n-C18:0), EC 2.3.1.40
   2-Acyl-sn-glycero-3-phosphoethanolamine (n-C18:0) + ATP + Octadecanoate (n-C18:0) => AMP + Phosphatidylethanolamine (dioctadecanoyl, n-C18:0) + Diphosphate  (cytosol)
   Genes: k141_11_4
   MetaNetX MNXR94762

5. 2-acyl-glycerophospho-ethanolamine acyltransferase (n-C18:1)
   2-Acyl-sn-glycero-3-phosphoethanolamine (n-C18:1) + ATP + Octadecenoate (n-C18:1) => AMP + Phosphatidylethanolamine (dioctadec-11-enoyl, n-C18:1) + Diphosphate  (cytosol)
   Genes: k141_11_4
   MetaNetX MNXR94763

6. 2-acyl-glycerophospho-glycerol acyltransferase (n-C12:0)
   2-Acyl-sn-glycero-3-phosphoglycerol (n-C12:0) + ATP + Dodecanoate (n-C12:0) => AMP + Phosphatidylglycerol (didodecanoyl, n-C12:0) + Diphosphate  (cytosol)
   Genes: k141_11_4
   MetaNetX MNXR94771

7. 2-acyl-glycerophospho-glycerol acyltransferase (n-C14:0)
   2-Acyl-sn-glycero-3-phosphoglycerol (n-C14:0) + ATP + Tetradecanoate (n-C14:0) => AMP + Phosphatidylglycerol (ditetradecanoyl, n-C14:0) + Diphosphate  (cytosol)
   Genes: k141_11_4
   MetaNetX MNXR94772

8. 2-acyl-glycerophospho-glycerol acyltransferase (n-C16:0)
   2-Acyl-sn-glycero-3-phosphoglycerol (n-C16:0) + ATP + Hexadecanoate (n-C16:0) => AMP + Phosphatidylglycerol (dihexadecanoyl, n-C16:0) + Diphosphate  (cytosol)
   Genes: k141_11_4
   MetaNetX MNXR94774

9. Cardiolipin synthase (n-C16:0)
   2 Phosphatidylglycerol (dihexadecanoyl, n-C16:0) <=> Cardiolipin (tetrahexadecanoyl, n-C16:0) + Glycerol  (cytosol)
   MetaNetX MNXR96784

10. CLS
   CDP-1,2-dihexadecanoylglycerol + Phosphatidylglycerol (dihexadecanoyl, n-C16:0) <=> Cardiolipin (tetrahexadecanoyl, n-C16:0) + CMP + H+  (cytosol)

11. 2-acyl-glycerophospho-glycerol acyltransferase (n-C18:0)
   2-Acyl-sn-glycero-3-phosphoglycerol (n-C18:0) + ATP + Octadecanoate (n-C18:0) => AMP + Phosphatidylglycerol (dioctadecanoyl, n-C18:0) + Diphosphate  (cytosol)
   Genes: k141_11_4
   MetaNetX MNXR94776

12. 2-acyl-glycerophospho-glycerol acyltransferase (n-C18:1)
   2-Acyl-sn-glycero-3-phosphoglycerol (n-C18:1) + ATP + Octadecenoate (n-C18:1) => AMP + Phosphatidylglycerol (dioctadec-11-enoyl, n-C18:1) + Diphosphate  (cytosol)
   Genes: k141_11_4
   MetaNetX MNXR94777

13. Diacylglycerol kinase (n-C14:0)
   1,2-Diacyl-sn-glycerol (ditetradecanoyl, n-C14:0) + ATP => ADP + H+ + 1,2-ditetradecanoyl-sn-glycerol 3-phosphate  (cytosol)
   MetaNetX MNXR97092

14. CDP-diacylglycerol synthetase (n-C14:0), EC 2.7.7.41
   CTP + H+ + 1,2-ditetradecanoyl-sn-glycerol 3-phosphate => CDP-1,2-ditetradecanoylglycerol + Diphosphate  (cytosol)
   Genes: k141_16_76
   MetaNetX MNXR97155

15. Phosphatidylglycerol synthase (n-C14:0)
   CDP-1,2-ditetradecanoylglycerol + Glycerol 3-phosphate => CMP + H+ + Phosphatidylglycerophosphate (ditetradecanoyl, n-C14:0)  (cytosol)
   Genes: k141_16_87 or k141_21_12
   MetaNetX MNXR102590

16. Diacylglycerol kinase (n-C14:1)
   1,2-Diacyl-sn-glycerol (ditetradec-7-enoyl, n-C14:1) + ATP => ADP + H+ + 1,2-ditetradec-7-enoyl-sn-glycerol 3-phosphate  (cytosol)
   MetaNetX MNXR97093

17. CDP-diacylglycerol synthetase (n-C14:1), EC 2.7.7.41
   CTP + H+ + 1,2-ditetradec-7-enoyl-sn-glycerol 3-phosphate => CDP-1,2-ditetradec-7-enoylglycerol + Diphosphate  (cytosol)
   Genes: k141_16_76
   MetaNetX MNXR97156

18. Phosphatidylglycerol synthase (n-C14:1)
   CDP-1,2-ditetradec-7-enoylglycerol + Glycerol 3-phosphate => CMP + H+ + Phosphatidylglycerophosphate (ditetradec-7-enoyl, n-C14:1)  (cytosol)
   Genes: k141_16_87 or k141_21_12
   MetaNetX MNXR102591

19. Diacylglycerol kinase (n-C16:0), EC 2.7.1.107
   1,2-Diacyl-sn-glycerol (dihexadecanoyl, n-C16:0) + ATP => ADP + H+ + 1,2-dihexadecanoyl-sn-glycerol 3-phosphate  (cytosol)
   MetaNetX MNXR97094

20. CDP-diacylglycerol synthetase (n-C16:0), EC 2.7.7.41
   CTP + H+ + 1,2-dihexadecanoyl-sn-glycerol 3-phosphate => CDP-1,2-dihexadecanoylglycerol + Diphosphate  (cytosol)
   Genes: k141_16_76
   MetaNetX MNXR97157

21. CDP-Diacylglycerol pyrophostatase (n-C16:0), EC 3.6.1.26
   CDP-1,2-dihexadecanoylglycerol + H2O => CMP + 2 H+ + 1,2-dihexadecanoyl-sn-glycerol 3-phosphate  (cytosol)
   MetaNetX MNXR96503

22. Phosphatidylglycerol synthase (n-C16:0), EC 2.7.8.5
   CDP-1,2-dihexadecanoylglycerol + Glycerol 3-phosphate => CMP + H+ + Phosphatidylglycerophosphate (dihexadecanoyl, n-C16:0)  (cytosol)
   Genes: k141_16_87 or k141_21_12
   MetaNetX MNXR102592

23. Phosphatidylglycerol phosphate phosphatase (n-C16:0), EC 3.1.3.27
   H2O + Phosphatidylglycerophosphate (dihexadecanoyl, n-C16:0) => Phosphatidylglycerol (dihexadecanoyl, n-C16:0) + Phosphate  (cytosol)
   Genes: k141_25_23
   MetaNetX MNXR102563

24. Diacylglycerol kinase (n-C16:1)
   1,2-Diacyl-sn-glycerol (dihexadec-9-enoyl, n-C16:1) + ATP => ADP + H+ + 1,2-dihexadec-9-enoyl-sn-glycerol 3-phosphate  (cytosol)
   MetaNetX MNXR97097

25. CDP-diacylglycerol synthetase (n-C16:1), EC 2.7.7.41
   CTP + H+ + 1,2-dihexadec-9-enoyl-sn-glycerol 3-phosphate => CDP-1,2-dihexadec-9-enoylglycerol + Diphosphate  (cytosol)
   Genes: k141_16_76
   MetaNetX MNXR97159

26. Phosphatidylglycerol synthase (n-C16:1), EC 2.7.8.5
   CDP-1,2-dihexadec-9-enoylglycerol + Glycerol 3-phosphate => CMP + H+ + Phosphatidylglycerophosphate (dihexadec-9-enoyl, n-C16:1)  (cytosol)
   Genes: k141_16_87 or k141_21_12
   MetaNetX MNXR102594

27. Diacylglycerol kinase (n-C18:0)
   1,2-Diacyl-sn-glycerol (dioctadecanoyl, n-C18:0) + ATP => ADP + H+ + 1,2-dioctadecanoyl-sn-glycerol 3-phosphate  (cytosol)
   MetaNetX MNXR97098

28. CDP-diacylglycerol synthetase (n-C18:0), EC 2.7.7.41
   CTP + H+ + 1,2-dioctadecanoyl-sn-glycerol 3-phosphate => CDP-1,2-dioctadecanoylglycerol + Diphosphate  (cytosol)
   Genes: k141_16_76
   MetaNetX MNXR97160

29. Phosphatidylglycerol synthase (n-C18:0), EC 2.7.8.5
   CDP-1,2-dioctadecanoylglycerol + Glycerol 3-phosphate => CMP + H+ + Phosphatidylglycerophosphate (dioctadecanoyl, n-C18:0)  (cytosol)
   Genes: k141_16_87 or k141_21_12
   MetaNetX MNXR102595

30. Diacylglycerol kinase (n-C18:1)
   1,2-Diacyl-sn-glycerol (dioctadec-11-enoyl, n-C18:1) + ATP => ADP + H+ + 1,2-dioctadec-11-enoyl-sn-glycerol 3-phosphate  (cytosol)
   MetaNetX MNXR97100

31. CDP-diacylglycerol synthetase (n-C18:1), EC 2.7.7.41
   CTP + H+ + 1,2-dioctadec-11-enoyl-sn-glycerol 3-phosphate => CDP-1,2-dioctadec-11-enoylglycerol + Diphosphate  (cytosol)
   Genes: k141_16_76
   MetaNetX MNXR97161

32. Phosphatidylglycerol synthase (n-C18:1), EC 2.7.8.5
   CDP-1,2-dioctadec-11-enoylglycerol + Glycerol 3-phosphate => CMP + H+ + Phosphatidylglycerophosphate (dioctadec-11-enoyl, n-C18:1)  (cytosol)
   Genes: k141_16_87 or k141_21_12
   MetaNetX MNXR102596

33. Glycerol 3 phosphate dehydrogenase  NAD, EC 1.1.1.8, 1.1.1.94
   Dihydroxyacetone phosphate + H+ + NADH <=> Glycerol 3-phosphate + NAD+  (cytosol)
   Genes: k141_10_291
   Rhea 11092, 11093; KEGG R00842; MetaNetX MNXR99876

34. Glycerol-3-phosphate acyltransferase (C12:0), EC 2.3.1.15
   Dodecanoyl-ACP (n-C12:0ACP) + Glycerol 3-phosphate => 1-dodecanoyl-sn-glycerol 3-phosphate + Acyl carrier protein  (cytosol)
   MetaNetX MNXR99854

35. 1-tetradecanoyl-sn-glycerol 3-phosphate O-acyltransferase (n-C12:0), EC 2.3.1.51
   1-dodecanoyl-sn-glycerol 3-phosphate + Dodecanoyl-ACP (n-C12:0ACP) => Acyl carrier protein + 1,2-didodecanoyl-sn-glycerol 3-phosphate  (cytosol)
   Genes: k141_21_2
   MetaNetX MNXR95558

36. CDP-diacylglycerol synthetase (n-C12:0), EC 2.7.7.41
   CTP + H+ + 1,2-didodecanoyl-sn-glycerol 3-phosphate => CDP-1,2-didodecanoylglycerol + Diphosphate  (cytosol)
   Genes: k141_16_76
   MetaNetX MNXR97154

37. Phosphatidylglycerol synthase (n-C12:0), EC 2.7.8.5
   CDP-1,2-didodecanoylglycerol + Glycerol 3-phosphate => CMP + H+ + Phosphatidylglycerophosphate (didodecanoyl, n-C12:0)  (cytosol)
   Genes: k141_16_87 or k141_21_12
   MetaNetX MNXR102589

38. Glycerol-3-phosphate acyltransferase (C14:1), EC 2.3.1.15
   Glycerol 3-phosphate + Cis-tetradec-7-enoyl-[acyl-carrier protein] (n-C14:1) => 1-tetradec-7-enoyl-sn-glycerol 3-phosphate + Acyl carrier protein  (cytosol)
   MetaNetX MNXR99856

39. 1-tetradec-7-enoyl-sn-glycerol 3-phosphate O-acyltransferase (n-C14:1), EC 2.3.1.51
   1-tetradec-7-enoyl-sn-glycerol 3-phosphate + Cis-tetradec-7-enoyl-[acyl-carrier protein] (n-C14:1) => Acyl carrier protein + 1,2-ditetradec-7-enoyl-sn-glycerol 3-phosphate  (cytosol)
   Genes: k141_21_2
   MetaNetX MNXR95560

40. Glycerol-3-phosphate acyltransferase (C16:1), EC 2.3.1.15
   Glycerol 3-phosphate + Cis-hexadec-9-enoyl-[acyl-carrier protein] (n-C16:1) => 1-hexadec-9-enoyl-sn-glycerol 3-phosphate + Acyl carrier protein  (cytosol)
   MetaNetX MNXR99859

41. 1-hexadec-7-enoyl-sn-glycerol 3-phosphate O-acyltransferase (n-C16:1), EC 2.3.1.51
   1-hexadec-9-enoyl-sn-glycerol 3-phosphate + Cis-hexadec-9-enoyl-[acyl-carrier protein] (n-C16:1) => Acyl carrier protein + 1,2-dihexadec-9-enoyl-sn-glycerol 3-phosphate  (cytosol)
   Genes: k141_21_2
   MetaNetX MNXR95564

42. Glycerophosphodiester phosphodiesterase (Glycerophosphocholine), EC 3.1.4.2, 3.1.4.46
   Sn-Glycero-3-phosphocholine + H2O => Choline + Glycerol 3-phosphate + H+  (cytosol)
   Genes: k141_26_46
   Rhea 16061, 16062; KEGG R01030; MetaNetX MNXR100410

43. Glycerophosphodiester phosphodiesterase (Glycerophosphoethanolamine), EC 3.1.4.2, 3.1.4.46
   Sn-Glycero-3-phosphoethanolamine + H2O => Ethanolamine + Glycerol 3-phosphate + H+  (cytosol)
   Genes: k141_26_46
   Rhea 29319, 29320; KEGG R01470; MetaNetX MNXR100411

44. Glycerophosphodiester phosphodiesterase (Glycerophosphoinositol), EC 3.1.4.44
   Sn-Glycero-3-phospho-1-inositol + H2O => Glycerol 3-phosphate + H+ + Myo-Inositol  (cytosol)
   Genes: k141_26_46
   Rhea 16501, 16502; KEGG R01193; MetaNetX MNXR100414

45. Lysophospholipase L2 (2-acylglycerophosphoglycerol, n-C14:1)
   2-Acyl-sn-glycero-3-phosphoglycerol (n-C14:1) + H2O => Glycerophosphoglycerol + H+ + Tetradecenoate (n-C14:1)  (cytosol)
   MetaNetX MNXR101192

46. Glycerophosphodiester phosphodiesterase (Glycerophosphoglycerol), EC 3.1.4.46
   Glycerophosphoglycerol + H2O => Glycerol 3-phosphate + Glycerol + H+  (cytosol)
   Genes: k141_26_46
   MetaNetX MNXR100413

47. 2-acyl-glycerophospho-ethanolamine acyltransferase (n-C14:1)
   2-Acyl-sn-glycero-3-phosphoethanolamine (n-C14:1) + ATP + Tetradecenoate (n-C14:1) => AMP + Phosphatidylethanolamine (ditetradec-7-enoyl, n-C14:1) + Diphosphate  (cytosol)
   Genes: k141_11_4
   MetaNetX MNXR94759

48. 2-acyl-glycerophospho-glycerol acyltransferase (n-C14:1)
   2-Acyl-sn-glycero-3-phosphoglycerol (n-C14:1) + ATP + Tetradecenoate (n-C14:1) => AMP + Phosphatidylglycerol (ditetradec-7-enoyl, n-C14:1) + Diphosphate  (cytosol)
   Genes: k141_11_4
   MetaNetX MNXR94773

49. Lysophospholipase L2 (2-acylglycerophosphoglycerol, n-C16:1)
   2-Acyl-sn-glycero-3-phosphoglycerol (n-C16:1) + H2O => Glycerophosphoglycerol + H+ + Hexadecenoate (n-C16:1)  (cytosol)
   MetaNetX MNXR101194

50. 2-acyl-glycerophospho-ethanolamine acyltransferase (n-C16:1)
   2-Acyl-sn-glycero-3-phosphoethanolamine (n-C16:1) + ATP + Hexadecenoate (n-C16:1) => AMP + Phosphatidylethanolamine (dihexadec-9enoyl, n-C16:1) + Diphosphate  (cytosol)
   Genes: k141_11_4
   MetaNetX MNXR94761

51. 2-acyl-glycerophospho-glycerol acyltransferase (n-C16:1)
   2-Acyl-sn-glycero-3-phosphoglycerol (n-C16:1) + ATP + Hexadecenoate (n-C16:1) => AMP + Phosphatidylglycerol (dihexadec-9-enoyl, n-C16:1) + Diphosphate  (cytosol)
   Genes: k141_11_4
   MetaNetX MNXR94775

52. Phosphatidate phosphatase (periplasmic, n-C14:1)
   H2O + 1,2-ditetradec-7-enoyl-sn-glycerol 3-phosphate => 1,2-Diacyl-sn-glycerol (ditetradec-7-enoyl, n-C14:1) + Phosphate  (periplasm)
   MetaNetX MNXR102349

53. Phosphatidate phosphatase (periplasmic, n-C16:0), EC 3.1.3.4
   H2O + 1,2-dihexadecanoyl-sn-glycerol 3-phosphate => 1,2-Diacyl-sn-glycerol (dihexadecanoyl, n-C16:0) + Phosphate  (periplasm)
   MetaNetX MNXR102350

54. Phosphatidate phosphatase (periplasmic, n-C16:1)
   H2O + 1,2-dihexadec-9-enoyl-sn-glycerol 3-phosphate => 1,2-Diacyl-sn-glycerol (dihexadec-9-enoyl, n-C16:1) + Phosphate  (periplasm)
   MetaNetX MNXR102353

55. Phosphatidylglycerol phosphate phosphatase (periplasm, n-C14:0), EC 3.1.3.27
   H2O + Phosphatidylglycerophosphate (didodecanoyl, n-C12:0) => Phosphatidylglycerol (didodecanoyl, n-C12:0) + Phosphate  (periplasm)
   MetaNetX MNXR102560

56. Phospholipase A1 (phosphatidylglycerol, n-C12:0) (periplasm)
   H2O + Phosphatidylglycerol (didodecanoyl, n-C12:0) => 2-Acyl-sn-glycero-3-phosphoglycerol (n-C12:0) + Dodecanoate (n-C12:0) + H+  (periplasm)
   MetaNetX MNXR102981

57. Phospholipase A2 (phosphatidylglycerol, n-C12:0) (periplasm)
   H2O + Phosphatidylglycerol (didodecanoyl, n-C12:0) => 1-Acyl-sn-glycero-3-phosphoglycerol (n-C12:0) + Dodecanoate (n-C12:0) + H+  (periplasm)
   MetaNetX MNXR103003

58. Lysophospholipase L1 (2-acylglycerophosphoglycerol, n-C12:0) (periplasm)
   1-Acyl-sn-glycero-3-phosphoglycerol (n-C12:0) + H2O => Dodecanoate (n-C12:0) + Glycerophosphoglycerol + H+  (periplasm)
   MetaNetX MNXR101155

59. Phosphatidylglycerol phosphate phosphatase (periplasm, n-C14:0)
   H2O + Phosphatidylglycerophosphate (ditetradecanoyl, n-C14:0) => Phosphatidylglycerol (ditetradecanoyl, n-C14:0) + Phosphate  (periplasm)
   MetaNetX MNXR102561

60. Cardiolipin synthase (periplasmic, n-C14:0)
   2 Phosphatidylglycerol (ditetradecanoyl, n-C14:0) <=> Cardiolipin (tetratetradecanoyl, n-C14:0) + Glycerol  (periplasm)
   MetaNetX MNXR96782

61. Cardiolipin hydrolase (periplasm, n-C14:0)
   Cardiolipin (tetratetradecanoyl, n-C14:0) + H2O => H+ + 1,2-ditetradecanoyl-sn-glycerol 3-phosphate + Phosphatidylglycerol (ditetradecanoyl, n-C14:0)  (periplasm)
   MetaNetX MNXR96775

62. Phosphatidate phosphatase (periplasmic, n-C14:0)
   H2O + 1,2-ditetradecanoyl-sn-glycerol 3-phosphate => 1,2-Diacyl-sn-glycerol (ditetradecanoyl, n-C14:0) + Phosphate  (periplasm)
   MetaNetX MNXR102348

63. Phospholipase A1 (phosphatidylglycerol, n-C14:0) (periplasm)
   H2O + Phosphatidylglycerol (ditetradecanoyl, n-C14:0) => 2-Acyl-sn-glycero-3-phosphoglycerol (n-C14:0) + H+ + Tetradecanoate (n-C14:0)  (periplasm)
   MetaNetX MNXR102982

64. Cardiolipin synthase (periplasmic, n-C18:0)
   2 Phosphatidylglycerol (dioctadecanoyl, n-C18:0) <=> Cardiolipin (tetraoctadecanoyl, n-C18:0) + Glycerol  (periplasm)
   MetaNetX MNXR96787

65. Cardiolipin hydrolase (periplasm, n-C18:0)
   Cardiolipin (tetraoctadecanoyl, n-C18:0) + H2O => H+ + 1,2-dioctadecanoyl-sn-glycerol 3-phosphate + Phosphatidylglycerol (dioctadecanoyl, n-C18:0)  (periplasm)
   MetaNetX MNXR96779

66. Phosphatidate phosphatase (periplasmic, n-C18:0)
   H2O + 1,2-dioctadecanoyl-sn-glycerol 3-phosphate => 1,2-Diacyl-sn-glycerol (dioctadecanoyl, n-C18:0) + Phosphate  (periplasm)
   MetaNetX MNXR102354

67. Phospholipase A1 (phosphatidylglycerol, n-C18:0) (periplasm)
   H2O + Phosphatidylglycerol (dioctadecanoyl, n-C18:0) => 2-Acyl-sn-glycero-3-phosphoglycerol (n-C18:0) + H+ + Octadecanoate (n-C18:0)  (periplasm)
   MetaNetX MNXR102986

68. Cardiolipin synthase (periplasmic, n-C18:1)
   2 Phosphatidylglycerol (dioctadec-11-enoyl, n-C18:1) <=> Cardiolipin (tetraoctadec-11-enoyl, n-C18:1) + Glycerol  (periplasm)
   MetaNetX MNXR96788

69. Cardiolipin hydrolase (periplasm, n-C18:1)
   Cardiolipin (tetraoctadec-11-enoyl, n-C18:1) + H2O => H+ + 1,2-dioctadec-11-enoyl-sn-glycerol 3-phosphate + Phosphatidylglycerol (dioctadec-11-enoyl, n-C18:1)  (periplasm)
   MetaNetX MNXR96780

70. Phosphatidate phosphatase (periplasmic, n-C18:1)
   H2O + 1,2-dioctadec-11-enoyl-sn-glycerol 3-phosphate => 1,2-Diacyl-sn-glycerol (dioctadec-11-enoyl, n-C18:1) + Phosphate  (periplasm)
   MetaNetX MNXR102356

71. Phospholipase A1 (phosphatidylglycerol, n-C18:1) (periplasm)
   H2O + Phosphatidylglycerol (dioctadec-11-enoyl, n-C18:1) => 2-Acyl-sn-glycero-3-phosphoglycerol (n-C18:1) + H+ + Octadecenoate (n-C18:1)  (periplasm)
   MetaNetX MNXR102987

72. Phosphatidylglycerol phosphate phosphatase (periplasm, n-C14:1)
   H2O + Phosphatidylglycerophosphate (ditetradec-7-enoyl, n-C14:1) => Phosphatidylglycerol (ditetradec-7-enoyl, n-C14:1) + Phosphate  (periplasm)
   MetaNetX MNXR102562

73. Phospholipase A1 (phosphatidylglycerol, n-C14:1) (periplasm)
   H2O + Phosphatidylglycerol (ditetradec-7-enoyl, n-C14:1) => 2-Acyl-sn-glycero-3-phosphoglycerol (n-C14:1) + H+ + Tetradecenoate (n-C14:1)  (periplasm)
   MetaNetX MNXR102983

74. Phosphatidylglycerol phosphate phosphatase (periplasm, n-C16:0), EC 3.1.3.27
   H2O + Phosphatidylglycerophosphate (dihexadecanoyl, n-C16:0) => Phosphatidylglycerol (dihexadecanoyl, n-C16:0) + Phosphate  (periplasm)
   MetaNetX MNXR102563

75. Phospholipase A1 (phosphatidylglycerol, n-C16:0) (periplasm)
   H2O + Phosphatidylglycerol (dihexadecanoyl, n-C16:0) => 2-Acyl-sn-glycero-3-phosphoglycerol (n-C16:0) + H+ + Hexadecanoate (n-C16:0)  (periplasm)
   MetaNetX MNXR102984

76. Phosphatidylglycerol phosphate phosphatase (periplasm, n-C16:1), EC 3.1.3.27
   H2O + Phosphatidylglycerophosphate (dihexadec-9-enoyl, n-C16:1) => Phosphatidylglycerol (dihexadec-9-enoyl, n-C16:1) + Phosphate  (periplasm)
   MetaNetX MNXR102565

77. Phospholipase A1 (phosphatidylglycerol, n-C16:1) (periplasm)
   H2O + Phosphatidylglycerol (dihexadec-9-enoyl, n-C16:1) => 2-Acyl-sn-glycero-3-phosphoglycerol (n-C16:1) + H+ + Hexadecenoate (n-C16:1)  (periplasm)
   MetaNetX MNXR102985

78. Phosphatidylglycerol phosphate phosphatase (periplasm, n-C18:0), EC 3.1.3.27
   H2O + Phosphatidylglycerophosphate (dioctadecanoyl, n-C18:0) => Phosphatidylglycerol (dioctadecanoyl, n-C18:0) + Phosphate  (periplasm)
   MetaNetX MNXR102566

79. Phosphatidylglycerol phosphate phosphatase (periplasm, n-C18:1), EC 3.1.3.27
   H2O + Phosphatidylglycerophosphate (dioctadec-11-enoyl, n-C18:1) => Phosphatidylglycerol (dioctadec-11-enoyl, n-C18:1) + Phosphate  (periplasm)
   MetaNetX MNXR102567

80. Phospholipase A1 (phosphatidylethanolamine, n-C12:0) (periplasm)
   H2O + Phosphatidylethanolamine (didodecanoyl, n-C12:0) => 2-Acyl-sn-glycero-3-phosphoethanolamine (n-C12:0) + Dodecanoate (n-C12:0) + H+  (periplasm)
   MetaNetX MNXR102974

81. Phospholipase A1 (phosphatidylethanolamine, n-C14:0) (periplasm)
   H2O + Phosphatidylethanolamine (ditetradecanoyl, n-C14:0) => 2-Acyl-sn-glycero-3-phosphoethanolamine (n-C14:0) + H+ + Tetradecanoate (n-C14:0)  (periplasm)
   MetaNetX MNXR102975

82. Phospholipase A1 (phosphatidylethanolamine, n-C14:1) (periplasm)
   H2O + Phosphatidylethanolamine (ditetradec-7-enoyl, n-C14:1) => 2-Acyl-sn-glycero-3-phosphoethanolamine (n-C14:1) + H+ + Tetradecenoate (n-C14:1)  (periplasm)
   MetaNetX MNXR102976

83. Phospholipase A1 (phosphatidylethanolamine, n-C16:0) (periplasm), EC 3.1.1.32
   H2O + Phosphatidylethanolamine (dihexadecanoyl, n-C16:0) => 2-Acyl-sn-glycero-3-phosphoethanolamine (n-C16:0) + H+ + Hexadecanoate (n-C16:0)  (periplasm)
   MetaNetX MNXR102977

84. Phospholipase A1 (phosphatidylethanolamine, n-C16:1) (periplasm)
   H2O + Phosphatidylethanolamine (dihexadec-9enoyl, n-C16:1) => 2-Acyl-sn-glycero-3-phosphoethanolamine (n-C16:1) + H+ + Hexadecenoate (n-C16:1)  (periplasm)
   MetaNetX MNXR102978

85. Phospholipase A1 (phosphatidylethanolamine, n-C18:0) (periplasm), EC 3.1.1.32
   H2O + Phosphatidylethanolamine (dioctadecanoyl, n-C18:0) => 2-Acyl-sn-glycero-3-phosphoethanolamine (n-C18:0) + H+ + Octadecanoate (n-C18:0)  (periplasm)
   MetaNetX MNXR102979

86. Phospholipase A1 (phosphatidylethanolamine, n-C18:1) (periplasm)
   H2O + Phosphatidylethanolamine (dioctadec-11-enoyl, n-C18:1) => 2-Acyl-sn-glycero-3-phosphoethanolamine (n-C18:1) + H+ + Octadecenoate (n-C18:1)  (periplasm)
   MetaNetX MNXR102980

87. Phospholipase A2 (phosphatidate, n-C12:0) (periplasm), EC 3.1.1.4
   H2O + 1,2-didodecanoyl-sn-glycerol 3-phosphate => 1-dodecanoyl-sn-glycerol 3-phosphate + Dodecanoate (n-C12:0) + H+  (periplasm)
   MetaNetX MNXR102989

88. Lysophospholipase L1 (2-acylglycerophosphotidate, n-C12:0) (periplasm), EC 3.1.1.5
   1-dodecanoyl-sn-glycerol 3-phosphate + H2O => Dodecanoate (n-C12:0) + Glycerol 3-phosphate + H+  (periplasm)
   MetaNetX MNXR101141

Genes: k141_11_4, k141_21_2, k141_16_76, k141_10_291, k141_26_46, k141_25_23, k141_16_87, k141_21_12

Subsystem: Glycerophospholipid metabolism